4-aminobutyrate (GABA) shunt in an organism or community that the file does not name
Subsystem of Result_A_niger_iMA871 (ankueken/SCC), a genome-scale metabolic model of an organism or community that the file does not name. It holds 3 reactions and 7 genes.

1. Succinate-semialdehyde dehydrogenase (NAD(P)+) (84)
   H2O + NAD(+) + Succinate-semialdehyde => Succinate + NADH
   Genes: (g56305 or g57046) or g56568

2. 4-Aminobutyrate transaminase (83)
   2-Oxoglutarate + 4-Aminobutanoate => L-Glutamate + Succinate-semialdehyde
   Genes: g57265

3. Glutamate decarboxylase (82)
   L-Glutamate => CO2 + 4-Aminobutanoate
   Genes: (g173821 or g52600) or g210245

Genes: g56305, g57046, g56568, g57265, g173821, g52600, g210245